One subsystem of E. coli iJR904 (bioasp/meneco-pp), a genome-scale metabolic model of an organism or community that the file does not name: 10 reactions.
The model file names no subsystems; reactions are grouped by the subsystem or pathway that their identifiers have in BiGG, VMH, KEGG or MetaCyc, so a group may be only a fragment of its pathway.

- D-Glucose 6-phosphate + NADP+ <-> H+ + NADPH + 6-phospho-D-glucono-1,5-lactone in the cytosol. Glucose 6-phosphate dehydrogenase (EC 1.1.1.363, 1.1.1.49), no gene assigned.
- 6-phospho-D-glucono-1,5-lactone + H2O -> H+ + 6-Phospho-D-gluconate in the cytosol. 6-phosphogluconolactonase (EC 3.1.1.31), no gene assigned.
- 6-Phospho-D-gluconate -> 2-Dehydro-3-deoxy-D-gluconate 6-phosphate + H2O in the cytosol. 6-phosphogluconate dehydratase (EC 4.2.1.12), no gene assigned.
- 2-Dehydro-3-deoxy-D-gluconate 6-phosphate -> Pyruvate + Glyceraldehyde 3-phosphate in the cytosol. 2-dehydro-3-deoxy-phosphogluconate aldolase (EC 4.1.2.14, 4.1.2.55), no gene assigned.
- Glyceraldehyde 3-phosphate + Sedoheptulose 7-phosphate <-> D-Fructose 6-phosphate + D-Erythrose 4-phosphate in the cytosol. Transaldolase (EC 2.2.1.2), no gene assigned.
- D-Erythrose 4-phosphate + xu5p-D <-> D-Fructose 6-phosphate + Glyceraldehyde 3-phosphate in the cytosol. Transketolase (EC 2.2.1.1), no gene assigned.
- Alpha-D-Ribose 5-phosphate + xu5p-D <-> Sedoheptulose 7-phosphate + Glyceraldehyde 3-phosphate in the cytosol. Transketolase (EC 2.2.1.1), no gene assigned.
- 6-Phospho-D-gluconate + NADP+ -> CO2 + NADPH + ru5p-D in the cytosol. Phosphogluconate dehydrogenase (EC 1.1.1.351, 1.1.1.44), no gene assigned.
- ru5p-D <-> xu5p-D in the cytosol. Ribulose 5-phosphate 3-epimerase (EC 5.1.3.1), no gene assigned.
- Alpha-D-Ribose 5-phosphate <-> ru5p-D in the cytosol. Ribose-5-phosphate isomerase (EC 5.3.1.6), no gene assigned.

Subsystem: Pentose phosphate pathway